Fatty acid degradation in Sinorhizobium meliloti Rm41
Subsystem of Path2Models BMID000000142672, a genome-scale metabolic model of Sinorhizobium meliloti Rm41. It holds 22 reactions and 17 genes.
The model assigns no subsystems; reactions are grouped by the KEGG pathway of their KEGG reaction, so a group may be only a fragment of its pathway. Arrows are two-way because the pipeline did not curate directions.

1. (S)-3-Hydroxybutanoyl-CoA hydro-lyase (MNXR1863_i), EC 4.2.1.-, 4.2.1.116, 4.2.1.17, 4.2.1.55
   H2O + crotonoyl-CoA(4-) ⇌ (S)-3-hydroxybutanoyl-CoA(4-)  (intracellular)
   Genes: BN406_00165 or BN406_03498 or BN406_05254

2. (S)-3-Hydroxybutanoyl-CoA:NAD+ oxidoreductase (MNXR2899_i), EC 1.1.1.157, 1.1.1.211, 1.1.1.35
   H(+) + NADH(2-) + acetoacetyl-CoA(4-) ⇌ (S)-3-hydroxybutanoyl-CoA(4-) + NAD(+)  (intracellular)
   Genes: BN406_00165 or BN406_02503

3. (S)-3-Hydroxybutanoyl-CoA 3-epimerase (MNXR6494_i), EC 5.1.2.3
   (R)-3-hydroxybutanoyl-CoA(4-) ⇌ (S)-3-hydroxybutanoyl-CoA(4-)  (intracellular)
   Genes: BN406_00165

4. (S)-hydroxyhexanoyl-CoA:NAD+ oxidoreductase (MNXR2901_i), EC 1.1.1.211, 1.1.1.35
   H(+) + NADH(2-) + 3-oxohexanoyl-CoA ⇌ (S)-3-hydroxyhexanoyl-CoA + NAD(+)  (intracellular)
   Genes: BN406_00165

5. (S)-Hydroxyhexanoyl-CoA hydro-lyase (MNXR1866_i), EC 4.2.1.-, 4.2.1.17, 4.2.1.74
   H2O + trans-hex-2-enoyl-CoA ⇌ (S)-3-hydroxyhexanoyl-CoA  (intracellular)
   Genes: BN406_00165 or BN406_03498 or BN406_05254

6. (S)-hydroxyoctanoyl-CoA:NAD+ oxidoreductase (MNXR2902_i), EC 1.1.1.211, 1.1.1.35
   H(+) + NADH(2-) + 3-oxooctanoyl-CoA ⇌ (S)-3-hydroxyoctanoyl-CoA + NAD(+)  (intracellular)
   Genes: BN406_00165

7. (S)-Hydroxyoctanoyl-CoA hydro-lyase (MNXR1867_i), EC 4.2.1.17, 4.2.1.74
   H2O + trans-oct-2-enoyl-CoA ⇌ (S)-3-hydroxyoctanoyl-CoA  (intracellular)
   Genes: BN406_00165 or BN406_03498 or BN406_05254

8. (S)-hydroxydecanoyl-CoA:NAD+ oxidoreductase (MNXR2903_i), EC 1.1.1.211, 1.1.1.35
   H(+) + NADH(2-) + 3-oxodecanoyl-CoA ⇌ (S)-3-hydroxydecanoyl-CoA + NAD(+)  (intracellular)
   Genes: BN406_00165

9. (S)-Hydroxydecanoyl-CoA hydro-lyase (MNXR1868_i), EC 4.2.1.17, 4.2.1.74
   H2O + trans-dec-2-enoyl-CoA ⇌ (S)-3-hydroxydecanoyl-CoA  (intracellular)
   Genes: BN406_00165 or BN406_03498 or BN406_05254

10. (S)-3-hydroxydodecanoyl-CoA:NAD+ oxidoreductase (MNXR2904_i), EC 1.1.1.211, 1.1.1.35
   H(+) + NADH(2-) + 3-oxolauroyl-CoA ⇌ (S)-3-hydroxylauroyl-CoA + NAD(+)  (intracellular)
   Genes: BN406_00165

11. (S)-3-Hydroxydodecanoyl-CoA hydro-lyase (MNXR1869_i), EC 4.2.1.17, 4.2.1.74
   H2O + trans-dodec-2-enoyl-CoA(4-) ⇌ (S)-3-hydroxylauroyl-CoA  (intracellular)
   Genes: BN406_00165 or BN406_03498 or BN406_05254

12. primary_alcohol:NAD+ oxidoreductase (MNXR5765_i), EC 1.1.1.1, 1.1.1.71
   H(+) + NADH(2-) + aldehyde ⇌ NAD(+) + a primary alcohol  (intracellular)
   Genes: BN406_01125 or BN406_04098 or BN406_06487

13. (S)-3-Hydroxytetradecanoyl-CoA:NAD+ oxidoreductase (MNXR2905_i), EC 1.1.1.211, 1.1.1.35
   H(+) + NADH(2-) + 3-oxotetradecanoyl-CoA ⇌ (S)-3-hydroxytetradecanoyl-CoA + NAD(+)  (intracellular)
   Genes: BN406_00165

14. (S)-3-Hydroxytetradecanoyl-CoA hydro-lyase (MNXR1870_i), EC 4.2.1.17, 4.2.1.74
   H2O + trans-tetradec-2-enoyl-CoA ⇌ (S)-3-hydroxytetradecanoyl-CoA  (intracellular)
   Genes: BN406_00165 or BN406_03498 or BN406_05254

15. Aldehyde:NAD+ oxidoreductase (MNXR5569_i), EC 1.2.1.3, 1.2.1.5
   H2O + aldehyde + NAD(+) ⇌ 2 H(+) + NADH(2-) + fatty acid anion  (intracellular)
   Genes: BN406_03086 or BN406_03966 or BN406_04757

16. (S)-3-Hydroxyhexadecanoyl-CoA:NAD+ oxidoreductase (MNXR2906_i), EC 1.1.1.211, 1.1.1.35
   H(+) + NADH(2-) + 3-oxopalmitoyl-CoA(4-) ⇌ NAD(+) + (S)-3-hydroxypalmitoyl-CoA  (intracellular)
   Genes: BN406_00165

17. (S)-3-Hydroxyhexadecanoyl-CoA hydro-lyase (MNXR1871_i), EC 4.2.1.17, 4.2.1.74
   H2O + (E)-hexadec-2-enoyl-CoA ⇌ (S)-3-hydroxypalmitoyl-CoA  (intracellular)
   Genes: BN406_00165 or BN406_03498 or BN406_05254

18. cis,cis-3,6-Dodecadienoyl-CoA delta3-cis-delta2-trans-isomerase (MNXR41664_i), EC 5.3.3.8
   trans,cis-Lauro-2,6-dienoyl-CoA ⇌ cis,cis-3,6-Dodecadienoyl-CoA  (intracellular)
   Genes: BN406_00165

19. butanoyl-CoA:acetyl-CoA C-butanoyltransferase (MNXR343_i), EC 2.3.1.155, 2.3.1.16, 2.3.1.9
   CoA + 3-oxohexanoyl-CoA ⇌ acetyl-CoA(4-) + butanoyl-CoA  (intracellular)
   Genes: BN406_00166 or BN406_00541 or BN406_01442 or BN406_03063 or BN406_04528

20. Acetyl-CoA:acetyl-CoA C-acetyltransferase (MNXR341_i), EC 2.3.1.16, 2.3.1.9
   CoA + acetoacetyl-CoA(4-) ⇌ 2 acetyl-CoA(4-)  (intracellular)
   Genes: BN406_00166 or BN406_00541 or BN406_01442 or BN406_03063 or BN406_04528

21. Glutaryl-CoA:(acceptor) 2,3-oxidoreductase (decarboxylating) (MNXR55598_i), EC 1.3.8.6, 1.3.99.7
   H(+) + CO(2) + crotonoyl-CoA(4-) + FADH2 ⇌ 2 H(+) + glutaryl-CoA(5-) + FAD  (intracellular)
   Genes: BN406_05811

22. Palmitate:CoA ligase (AMP-forming) (MNXR2003_i), EC 6.2.1.12, 6.2.1.3
   diphosphate(3-) + AMP + palmitoyl-CoA ⇌ palmitate + CoA + ATP  (intracellular)
   Genes: BN406_00132

Genes: BN406_00165, BN406_02503, BN406_03498, BN406_05254, BN406_00166, BN406_00541, BN406_01442, BN406_03063, BN406_04528, BN406_01125, BN406_04098, BN406_06487, BN406_05811, BN406_03086, BN406_03966, BN406_04757, BN406_00132